Central Metabolism in an organism or community that the file does not name
Subsystem of SRR9275304.asm1 (Gibbons-Lab/2021_microbiome_course_data), a genome-scale metabolic model of an organism or community that the file does not name. It holds 3 reactions and 3 genes.
The model file names no subsystems; reactions are grouped by the subsystem or pathway that their identifiers have in BiGG, VMH, KEGG or MetaCyc, so a group may be only a fragment of its pathway.

1. 1,3-propanediol dehydrogenase, EC 1.1.1.202
   3-Hydroxypropanal + H+ + NADH ⇌ 1,3-Propanediol + NAD+  (cytosol)
   Genes: k141_53_150
   Rhea 23188, 23189; KEGG R03119; MetaNetX MNXR94691

2. Fumarate reductase / succinate dehydrogenase (irreversible) (periplasmic, membrane potential dissipating)
   2 H+ [periplasm] + Menaquinone 8 [cytosol] + Succinate [cytosol] → Fumarate [cytosol] + 2 H+ [cytosol] + Menaquinol 8 [cytosol]
   Genes: k141_26_15
   MetaNetX MNXR99638

3. Pyruvate,phosphate dikinase., EC 2.7.9.1
   ATP + Phosphate + Pyruvate → AMP + H+ + Phosphoenolpyruvate + Diphosphate  (cytosol)
   Genes: k141_31_70
   Rhea 10756, 10757; KEGG R00206; MetaNetX MNXR103107

Genes: k141_53_150, k141_26_15, k141_31_70